One subsystem of input (galaxyproject/tools-iuc), a genome-scale metabolic model of an organism or community that the file does not name: 7 reactions and 5 genes.
The model file names no subsystems; reactions are grouped by the subsystem or pathway that their identifiers have in BiGG, VMH, KEGG or MetaCyc, so a group may be only a fragment of its pathway.

1. fumarate reductase, EC 1.3.5.1
   Fumarate + Menaquinol 8 -> Succinate + Menaquinone 8  (cytosol)
   Genes: (sp_P00363_FRDA_ECOLI or sp_P0AC41_SDHA_ECOLI or sp_P0AC47_FRDB_ECOLI) and sp_P0A8Q0_FRDC_ECOLI and sp_P0A8Q3_FRDD_ECOLI

2. fumarate reductase complex (i.e. FRD, involved in anaerobic respiration, repressed in aerobic respiration), EC 1.3.5.1
   Succinate + Ubiquinone-8 -> Fumarate + Ubiquinol-8  (cytosol)
   Genes: (sp_P00363_FRDA_ECOLI or sp_P0AC41_SDHA_ECOLI or sp_P0AC47_FRDB_ECOLI) and sp_P0A8Q0_FRDC_ECOLI and sp_P0A8Q3_FRDD_ECOLI

3. fumarate reductase, EC 1.3.5.1
   Fumarate + 2-Demethylmenaquinol 8 -> Succinate + 2-Demethylmenaquinone 8  (cytosol)
   Genes: (sp_P00363_FRDA_ECOLI or sp_P0AC41_SDHA_ECOLI or sp_P0AC47_FRDB_ECOLI) and sp_P0A8Q0_FRDC_ECOLI and sp_P0A8Q3_FRDD_ECOLI

4. Succinic dehydrogenase, EC 1.3.5.1
   Succinate + Ubiquinone-6 -> Fumarate + Ubiquinol-6  (cytosol)
   Genes: (sp_P00363_FRDA_ECOLI or sp_P0AC41_SDHA_ECOLI or sp_P0AC47_FRDB_ECOLI) and sp_P0A8Q0_FRDC_ECOLI and sp_P0A8Q3_FRDD_ECOLI

5. fumarate reductase, EC 1.3.5.1
   Fumarate + Menaquinol6 -> Succinate + Menaquinone6  (cytosol)
   Genes: (sp_P00363_FRDA_ECOLI or sp_P0AC41_SDHA_ECOLI or sp_P0AC47_FRDB_ECOLI) and sp_P0A8Q0_FRDC_ECOLI and sp_P0A8Q3_FRDD_ECOLI

6. succinate dehydrogenase (menaquinol 7:0 proton), EC 1.3.5.1
   Fumarate [cytosol] + mql7 [extracellular space] <-> Succinate [cytosol] + Menaquinone 7 [extracellular space]
   Genes: (sp_P00363_FRDA_ECOLI or sp_P0AC41_SDHA_ECOLI or sp_P0AC47_FRDB_ECOLI) and sp_P0A8Q0_FRDC_ECOLI and sp_P0A8Q3_FRDD_ECOLI

7. succinate dehydrogenase (methylmenaquinol 7: 0proton), EC 1.3.5.1
   Fumarate [cytosol] + methymenaquinol 7 [extracellular space] -> Succinate [cytosol] + methylmenaquinone 7 [extracellular space]
   Genes: (sp_P00363_FRDA_ECOLI or sp_P0AC41_SDHA_ECOLI or sp_P0AC47_FRDB_ECOLI) and sp_P0A8Q0_FRDC_ECOLI and sp_P0A8Q3_FRDD_ECOLI

Subsystem: TCA cycle VIII (Chlamydia)